Lipopolysaccharide biosynthesis in Tannerella forsythia ATCC 43037
Subsystem of AGORA 1.03 Tannerella forsythia ATCC 43037, a genome-scale metabolic model of Tannerella forsythia ATCC 43037. It holds 30 reactions and 11 genes.

1. 3-deoxy-D-manno-octulosonic-acid 8-phosphate synthease, reversible
   D-Arabinose 5-phosphate + H2O + Phosphoenolpyruvate <=> 3-Deoxy-D-manno-octulosonate 8-phosphate + phosphate  (cytosol)
   Genes: g.26084.CDS.250

2. 3-deoxy-manno-octulosonate-8-phosphatase, EC 3.1.3.45
   H2O + 3-Deoxy-D-manno-octulosonate 8-phosphate => 3-Deoxy-D-manno-2-octulosonate + phosphate  (cytosol)
   Genes: g.26084.CDS.2795

3. 3-deoxy-manno-octulosonate cytidylyltransferase, EC 2.7.7.38
   CTP + 3-Deoxy-D-manno-2-octulosonate => CMP-3-deoxy-D-manno-octulosonate + Diphosphate  (cytosol)
   Genes: g.26084.CDS.2003 or g.26084.CDS.2580

4. 3-deoxy-D-manno-octulosonic acid transferase
   CMP-3-deoxy-D-manno-octulosonate + KDO-lipid IV(A) <=> CMP + H+ + KDO(2)-lipid IV(A)  (cytosol)
   Genes: unknown gene

5. Endotoxin Synthesis (lauroyl transferase), EC 2.3.1.241
   Dodecanoyl-ACP (n-C12:0ACP) + KDO(2)-lipid IV(A) => acyl carrier protein + KDO(2)-lipid IV(A) with laurate  (cytosol)
   Genes: g.26084.CDS.74

6. Endotoxin Synthesis (myristoyl transferase), EC 2.3.1.243
   KDO(2)-lipid IV(A) with laurate + Myristoyl-ACP (n-C14:0ACP) => acyl carrier protein + KDO(2)-lipid (A)  (cytosol)
   Genes: g.26084.CDS.1423

7. heptosyltransferase I (LPS core synthesis), EC 2.4
   ADP-L-glycero-D-manno-heptose + KDO(2)-lipid (A) => ADP + H+ + heptosyl-kdo2-lipidA  (cytosol)
   Genes: unknown gene

8. heptosyltransferase II (LPS core synthesis), EC 2
   ADP-L-glycero-D-manno-heptose + heptosyl-kdo2-lipidA => ADP + H+ + heptosyl-heptosyl-kdo2-lipidA  (cytosol)
   Genes: unknown gene

9. LPS heptose kinase I (LPS core synthesis)
   ATP + heptosyl-heptosyl-kdo2-lipidA => ADP + H+ + phospho-heptosyl-heptosyl-kdo2-lipidA  (cytosol)
   Genes: unknown gene

10. heptosyltransferase III (LPS core synthesis)
   ADP-L-glycero-D-manno-heptose + phospho-heptosyl-heptosyl-kdo2-lipidA => ADP + H+ + heptosyl-phospho-heptosyl-heptosyl-kdo2-lipidA  (cytosol)
   Genes: unknown gene

11. LPS heptose kinase II (LPS core synthesis)
   ATP + heptosyl-phospho-heptosyl-heptosyl-kdo2-lipidA => ADP + H+ + phospho-heptosyl-phospho-heptosyl-heptosyl-kdo2-lipidA  (cytosol)
   Genes: unknown gene

12. 3-deoxy-D-manno-octulosonic acid transferase III (LPS core biosynthesis)
   CMP-3-deoxy-D-manno-octulosonate + phospho-heptosyl-phospho-heptosyl-heptosyl-kdo2-lipidA => CMP + H+ + kdo-phospho-heptosyl-phospho-heptosyl-heptosyl-kdo2-lipidA  (cytosol)
   Genes: unknown gene

13. rhamnosyltransferase I (LPS core biosynthesis)
   dTDP-L-rhamnose + kdo-phospho-heptosyl-phospho-heptosyl-heptosyl-kdo2-lipidA => dTDP + H+ + inner core oligosaccharide lipid A (E coli)  (cytosol)
   Genes: unknown gene

14. glucosyltransferase I (LPS core synthesis)
   inner core oligosaccharide lipid A (E coli) + UDPglucose => glucosyl-inner core oligosaccharide lipid A + H+ + UDP  (cytosol)
   Genes: unknown gene

15. galactosyltransferase I (LPS core synthesis)
   glucosyl-inner core oligosaccharide lipid A + UDPglucose => galactosyl-glucosyl-inner core oligosaccharide lipid A + H+ + UDP  (cytosol)
   Genes: unknown gene

16. glucosyltransferase II (LPS core synthesis)
   galactosyl-glucosyl-inner core oligosaccharide lipid A + UDPglucose => glucosyl-galactosyl-glucosyl-inner core oligosaccharide lipid A + H+ + UDP  (cytosol)
   Genes: unknown gene

17. glucosyltransferase III (LPS core synthesis)
   glucosyl-galactosyl-glucosyl-inner core oligosaccharide lipid A + UDPglucose => glucosyl-glucosyl-galactosyl-glucosyl-inner core oligosaccharide lipid A + H+ + UDP  (cytosol)
   Genes: unknown gene

18. heptosyltransferase IV (LPS core synthesis), EC 2.4.1.56
   ADP-L-glycero-D-manno-heptose + glucosyl-glucosyl-galactosyl-glucosyl-inner core oligosaccharide lipid A => ADP + core oligosaccharide lipid A + H+  (cytosol)
   Genes: unknown gene

19. 3-deoxy-D-manno-octulosonic acid transferase, EC 2.4.99.12
   CMP-3-deoxy-D-manno-octulosonate + 2,3,23-Tetrakis(beta-hydroxymyristoyl)-D-glucosaminyl-1,6-beta-D-glucosamine 1,4-bisphosphate => CMP + H+ + KDO-lipid IV(A)  (cytosol)
   Genes: unknown gene

20. sedoheptulose 7-phosphate isomerase (reversible)
   Sedoheptulose 7-phosphate <=> D-Glycero-D-manno-heptose 7-phosphate  (cytosol)
   Genes: unknown gene

21. D-glycero-D-manno-heptose 7-phosphate kinase
   ATP + D-Glycero-D-manno-heptose 7-phosphate => ADP + D-Glycero-D-manno-heptose 1,7-bisphosphate + H+  (cytosol)
   Genes: unknown gene

22. D-glycero-D-manno-heptose 1,7-bisphosphate phosphatase
   D-Glycero-D-manno-heptose 1,7-bisphosphate + H2O => D-Glycero-D-manno-heptose 1-phosphate + phosphate  (cytosol)
   Genes: unknown gene

23. D-glycero-D-manno-hepose 1-phosphate adenyltransferase, EC 2.7.7.70
   ATP + D-Glycero-D-manno-heptose 1-phosphate + H+ => ADP-D-glycero-D-manno-heptose + Diphosphate  (cytosol)
   Genes: unknown gene

24. ADP-D-glycero-D-manno-heptose epimerase, EC 5.1.3.20
   ADP-D-glycero-D-manno-heptose => ADP-L-glycero-D-manno-heptose  (cytosol)
   Genes: g.26084.CDS.2732

25. dTDP-4-dehydrorhamnose reductase, reversible
   dTDP-4-dehydro-6-deoxy-L-mannose(2-) + H+ + NADPH <=> dTDP-L-rhamnose + NADP+  (cytosol)
   Genes: g.26084.CDS.644 or g.26084.CDS.644

26. UDP-3-O-acetylglucosamine deacetylase, EC 3.5.1.108
   H2O + UDP-3-O-(3-hydroxytetradecanoyl)-N-acetylglucosamine => acetate + UDP-3-O-(3-hydroxytetradecanoyl)-D-glucosamine  (cytosol)
   Genes: unknown gene

27. UDP-3-O-(3-hydroxymyristoyl)glucosamine acyltransferase, EC 2.3.1.191
   (R)-3-Hydroxytetradecanoyl-[acyl-carrier protein] + UDP-3-O-(3-hydroxytetradecanoyl)-D-glucosamine => acyl carrier protein + H+ + UDP-2,3-bis(3-hydroxytetradecanoyl)glucosamine  (cytosol)
   Genes: g.26084.CDS.1182

28. Lipid A disaccaride synthase, EC 2.4.1.182
   2,3-Bis(3-hydroxytetradecanoyl)-beta-D-glucosaminyl 1-phosphate + UDP-2,3-bis(3-hydroxytetradecanoyl)glucosamine => H+ + Lipid A Disaccharide + UDP  (cytosol)
   Genes: g.26084.CDS.1254

29. Tetraacyldisaccharide 4kinase, EC 2.7.1.130
   ATP + Lipid A Disaccharide => ADP + H+ + 2,3,23-Tetrakis(beta-hydroxymyristoyl)-D-glucosaminyl-1,6-beta-D-glucosamine 1,4-bisphosphate  (cytosol)
   Genes: g.26084.CDS.2181

30. UDP-sugar hydrolase, EC 3.6.1.54
   H2O + UDP-2,3-bis(3-hydroxytetradecanoyl)glucosamine => 2 H+ + 2,3-Bis(3-hydroxytetradecanoyl)-beta-D-glucosaminyl 1-phosphate + UMP  (cytosol)
   Genes: unknown gene

Genes: g.26084.CDS.2732, g.26084.CDS.74, g.26084.CDS.1423, g.26084.CDS.2003, g.26084.CDS.2580, g.26084.CDS.2795, g.26084.CDS.250, g.26084.CDS.1254, g.26084.CDS.644, g.26084.CDS.2181, g.26084.CDS.1182